Cardiolipin Biosynthesis CL(i-12:0/18:2(9Z,11Z)/i-18:0/i-19:0) (SMP0049351, PW050259)

Organism: Homo sapiens
Category: Disease

Description
Cardiolipin (CL) is an important component of the inner mitochondrial membrane where it constitutes about 20% of the total lipid composition. It is essential for the optimal function of numerous enzymes that are involved in mitochondrial energy metabolism. (Wikipedia) Cardiolipin biosynthesis occurs mainly in the mitochondria, but there also exists an alternative synthesis route for CDP-diacylglycerol that takes place in the endoplasmic reticulum. This second route may supplement this pathway. All membrane-localized enzymes are coloured dark green in the image. First, dihydroxyacetone phosphate (or glycerone phosphate) from glycolysis is used by the cytosolic enzyme glycerol-3-phosphate dehydrogenase [NAD(+)] to synthesize sn-glycerol 3-phosphate. Second, the mitochondrial outer membrane enzyme glycerol-3-phosphate acyltransferase esterifies an acyl-group to the sn-1 position of sn-glycerol 3-phosphate to form 1-acyl-sn-glycerol 3-phosphate (lysophosphatidic acid or LPA). Third, the enzyme 1-acyl-sn-glycerol-3-phosphate acyltransferase converts LPA into phosphatidic acid (PA or 1,2-diacyl-sn-glycerol 3-phosphate) by esterifying an acyl-group to the sn-2 position of the glycerol backbone. PA is then transferred to the inner mitochondrial membrane to continue cardiolipin synthesis. Fourth, magnesium-dependent phosphatidate cytidylyltransferase catalyzes the conversion of PA into CDP-diacylglycerol. Fifth, CDP-diacylglycerol--glycerol-3-phosphate 3-phosphatidyltransferase synthesizes phosphatidylglycerophosphate (PGP). Sixth, phosphatidylglycerophosphatase and protein-tyrosine phosphatase dephosphorylates PGP to form phosphatidylglycerol (PG). Last, cardiolipin synthase catalyzes the synthesis of cardiolipin by transferring a phosphatidyl group from a second CDP-diacylglycerol to PG. It requires a divalent metal cation cofactor. Newly synthesized cardiolipins undergo remodeling, a process carried out by the enzyme tafazzin. A mutated tafazzin gene disrupts this post-synthetic remodeling and causes Barth syndrome (BTHS), an X-linked human disease (PMID: 16973164). BTHS patients seem to lack acyl specificity and consequently, many potential cardiolipin species can exist (PMID: 16226238).

Reactions and transport
1. NADH + Dihydroxyacetone phosphate + Hydrogen Ion => NAD + Glycerol 3-phosphate; catalysed by Glycerol-3-phosphate dehydrogenase [NAD(+)], cytoplasmic (GPD1)
2. Isododecanoyl-CoA + Glycerol 3-phosphate => Coenzyme A + LPA(i-12:0/0:0); catalysed by Glycerol-3-phosphate acyltransferase 1, mitochondrial (GPAM)
3. LPA(i-12:0/0:0) + (9Z,11Z)-Octadecadienoyl-CoA => Coenzyme A + PA(i-12:0/18:2(9Z,11Z)); catalysed by 1-acyl-sn-glycerol-3-phosphate acyltransferase epsilon (AGPAT5)
4. Cytidine triphosphate + PA(i-12:0/18:2(9Z,11Z)) => CDP-DG(i-12:0/18:2(9Z,11Z)) + Pyrophosphate; catalysed by Phosphatidate cytidylyltransferase 2 (CDS2); EC 2.7.7.41
5. CDP-DG(i-12:0/18:2(9Z,11Z)) + Glycerol 3-phosphate => Cytidine monophosphate + PGP(i-12:0/18:2(9Z,11Z)); catalysed by CDP-diacylglycerol--glycerol-3-phosphate 3-phosphatidyltransferase, mitochondrial (PGS1); EC 2.7.8.5
6. PGP(i-12:0/18:2(9Z,11Z)) + Water => PG(i-12:0/18:2(9Z,11Z)) + Phosphate; catalysed by Phosphatidylglycerophosphatase and protein-tyrosine phosphatase 1 (PTPMT1)
7. PG(i-12:0/18:2(9Z,11Z)) + CDP-DG(i-18:0/i-19:0) => Cytidine monophosphate + CL(i-12:0/18:2(9Z,11Z)/i-18:0/i-19:0); catalysed by Cardiolipin synthase (CRLS1)

Linked pathways
Glycolysis via Dihydroxyacetone phosphate

Proteins
Phosphatidate cytidylyltransferase 2 (CDS2, O95674); Cardiolipin synthase (CRLS1, Q9UJA2); CDP-diacylglycerol--glycerol-3-phosphate 3-phosphatidyltransferase, mitochondrial (PGS1, Q32NB8); Glycerol-3-phosphate acyltransferase 1, mitochondrial (GPAM, Q9HCL2); Glycerol-3-phosphate dehydrogenase [NAD(+)], cytoplasmic (GPD1, P21695); Phosphatidylglycerophosphatase and protein-tyrosine phosphatase 1 (PTPMT1, Q8WUK0); 1-acyl-sn-glycerol-3-phosphate acyltransferase epsilon (AGPAT5, Q9NUQ2)

Metabolites
(9Z,11Z)-Octadecadienoyl-CoA; CDP-DG(i-12:0/18:2(9Z,11Z)); CDP-DG(i-18:0/i-19:0); CL(i-12:0/18:2(9Z,11Z)/i-18:0/i-19:0); Coenzyme A; Cytidine monophosphate; Cytidine triphosphate; Dihydroxyacetone phosphate; Glycerol 3-phosphate; Hydrogen Ion; Isododecanoyl-CoA; LPA(i-12:0/0:0); NAD; NADH; PA(i-12:0/18:2(9Z,11Z)); PG(i-12:0/18:2(9Z,11Z)); PGP(i-12:0/18:2(9Z,11Z)); Phosphate; Pyrophosphate; Water

References
PMID 16678169, PMID 21173190, PMID 22409430, PMID 18238778, PMID 16460752, PMID 24549054, PMID 7772607, PMID 14702039, PMID 17974005